# alpha-Linolenic acid metabolism - Pseudomonas aeruginosa PAO1-VE13
KEGG pathway paev00592
Organism: Pseudomonas aeruginosa PAO1-VE13 (Prokaryotes > Bacteria > other Gammaproteobacteria > Pseudomonas)
Derived from the reference map by orthology, which does not show that the pathway is active here.
Class: Metabolism > Lipid metabolism

## Reactions
- 3-Oxo-OPC8-CoA => OPC6-CoA. OPC6-CoA + Acetyl-CoA <=> CoA + 3-Oxo-OPC8-CoA (R07891, EC 2.3.1.16). Catalysed by acetyl-CoA acyltransferase: N297_3044, fadA (N297_3119), N297_3577.
- 3-Oxo-OPC6-CoA => OPC4-CoA. OPC4-CoA + Acetyl-CoA <=> CoA + 3-Oxo-OPC6-CoA (R07895, EC 2.3.1.16). Catalysed by acetyl-CoA acyltransferase: N297_3044, fadA, N297_3577.
- 3-Oxo-OPC4-CoA => (+)-7-Isojasmonic acid CoA. (+)-7-Isojasmonic acid CoA + Acetyl-CoA <=> CoA + 3-Oxo-OPC4-CoA (R07899, EC 2.3.1.16). Catalysed by acetyl-CoA acyltransferase: N297_3044, fadA, N297_3577.

## Compounds on the reference map, across all species
Phosphatidylcholine; (9S,13S,15Z)-12-Oxophyto-10,15-dienoate; (9Z,15Z)-(13S)-12,13-Epoxyoctadeca-9,11,15-trienoic acid; (9S,13S,15Z)-12-Oxo-10,11-dihydrophyto-15-enoate; 13(S)-HPOT; (9Z,12Z,15Z)-Octadecatrienoic acid; (-)-Jasmonic acid; 3-Hexenol; Methyl jasmonate; Stearidonic acid; Traumatic acid; Traumatin; 3-Hexenal; 12-Oxo-9(Z)-dodecenoic acid; 13(S)-HOT; (+)-7-Isojasmonic acid; (+)-7-Isomethyljasmonate; Etherolenic acid; Colnelenic acid; 9(S)-HPOT; 9-Oxononanoic acid; 3,6-Nonadienal; 9,10-EOT; 10-OPDA; 9(S)-HOT; OPC8-CoA; trans-2-Enoyl-OPC8-CoA; 3-Oxo-OPC8-CoA; OPC6-CoA; trans-2-Enoyl-OPC6-CoA; 3-Oxo-OPC6-CoA; OPC4-CoA; trans-2-Enoyl-OPC4-CoA; 3-Oxo-OPC4-CoA; (+)-7-Isojasmonic acid CoA; 2(R)-HPOT; 2(R)-HOT; Heptadecatrienal; Norlinolenic acid; Volicitin; 17-Hydroxylinolenic acid; (3Z)-Hex-3-en-1-yl acetate; 9-Hydroxy-12-oxo-10(E),15(Z)-octadecadienoic acid; 9-Hydroxy-12-oxo-15(Z)-octadecenoic acid
